gapseq_com (YunliEricHsieh/IMIC): L-leucine biosynthesis
Organism: an organism or community that the file does not name
17 reactions and 18 genes.
The model file names no subsystems; reactions are grouped by the subsystem or pathway that their identifiers have in BiGG, VMH, KEGG or MetaCyc, so a group may be only a fragment of its pathway.

- D-erythro-3-Methylmalate-c0 + NAD-c0 => NADH-c0 + CO2-c0 + 2-Oxobutyrate-c0 in the c 8. (2R,3S)-3-methylmalate:NAD+ oxidoreductase, encoded by HLX50_08390.
- H+-c0 + NADH-c0 + 2-isopropyl-3-oxosuccinate-c0 => 3-Isopropylmalate-c0 + NAD-c0 in the c 8. 3-Isopropylmalate:NAD+ oxidoreductase, encoded by HLX50_05355 or HLX50_09775 or HLX50_10420 or HLX50_18945 or HLX50_19225.
- 3-Isopropylmalate-c0 => 2-Isopropylmaleate-c0 + H2O-c0 in the c 8. 3-Isopropylmalate hydro-lyase, encoded by HLX50_11870.
- 2-Isopropylmaleate-c0 + H2O-c0 => 2-Isopropylmalate-c0 in the c 8. 2-Isopropylmalate hydro-lyase, encoded by HLX50_09775 or HLX50_11705 or HLX50_18945.
- 2-Isopropylmalate-c0 => 2-Isopropylmaleate-c0 + H2O-c0 in the c 8. 2-Isopropylmalate hydro-lyase, encoded by HLX50_22920.
- 2-Isopropylmaleate-c0 + H2O-c0 => 3-Isopropylmalate-c0 in the c 8. 3-Isopropylmalate hydro-lyase, encoded by HLX50_01005.
- 3-Isopropylmalate-c0 + NAD-c0 => H+-c0 + NADH-c0 + 2-isopropyl-3-oxosuccinate-c0 in the c 8. 3-Isopropylmalate:NAD+ oxidoreductase, encoded by HLX50_09400.
- 3-Isopropylmalate-c0 + NAD-c0 => NADH-c0 + CO2-c0 + 4MOP-c0 in the c 8. RXN-13158.c, encoded by HLX50_21315.
- 4MOP-c0 + L-Glutamate-c0 => L-Leucine-c0 + 2-Oxoglutarate-c0 in the c 8. L-Leucine:2-oxoglutarate aminotransferase, encoded by HLX50_07855.
- L-Leucine-c0 + 2-Oxoglutarate-c0 => 4MOP-c0 + L-Glutamate-c0 in the c 8. L-Leucine:2-oxoglutarate aminotransferase, encoded by HLX50_07360.
- 3-Methyl-2-oxobutanoate-c0 + L-Glutamate-c0 => L-Valine-c0 + 2-Oxoglutarate-c0 in the c 8. L-Valine:2-oxoglutarate aminotransferase, encoded by HLX50_09770 or HLX50_23190.
- L-Valine-c0 + 2-Oxoglutarate-c0 => 3-Methyl-2-oxobutanoate-c0 + L-Glutamate-c0 in the c 8. L-Valine:2-oxoglutarate aminotransferase, encoded by HLX50_08055.
- Acetyl-CoA-c0 + 3-Methyl-2-oxobutanoate-c0 + H2O-c0 => H+-c0 + CoA-c0 + 2-Isopropylmalate-c0 in the c 8. acetyl-CoA:3-methyl-2-oxobutanoate C-acetyltransferase (thioester-hydrolysing, carboxymethyl-forming), encoded by HLX50_08055.
- 2-Isopropylmalate-c0 => 3-Isopropylmalate-c0 in the c 8. 3-isopropylmalate dehydratase, encoded by HLX50_07855.
- 3-Isopropylmalate-c0 => 2-Isopropylmalate-c0 in the c 8. 3-isopropylmalate dehydratase, encoded by HLX50_09400.
- 3MOP-c0 + L-Glutamate-c0 => 2-Oxoglutarate-c0 + L-Isoleucine-c0 in the c 8. L-Isoleucine:2-oxoglutarate aminotransferase, encoded by HLX50_10965.
- 2-Oxoglutarate-c0 + L-Isoleucine-c0 => 3MOP-c0 + L-Glutamate-c0 in the c 8. L-Isoleucine:2-oxoglutarate aminotransferase, encoded by HLX50_09400.

Genes: HLX50_08390, HLX50_07360, HLX50_08055, HLX50_09400, HLX50_22920, HLX50_11870, HLX50_21315, HLX50_07855, HLX50_09770, HLX50_23190, HLX50_10965, HLX50_09775, HLX50_11705, HLX50_18945, HLX50_01005, HLX50_05355, HLX50_10420, HLX50_19225